Path2Models BMID000000141669: Starch and sucrose metabolism
Organism: Geobacillus thermoglucosidasius (strain C56-YS93)
27 reactions and 42 genes.
The model assigns no subsystems; reactions are grouped by the KEGG pathway of their KEGG reaction, so a group may be only a fragment of its pathway. Arrows are two-way because the pipeline did not curate directions.

1. alpha-D-Glucose 6-phosphate ketol-isomerase (MNXR35757_i), EC 5.3.1.9
   beta-D-fructofuranose 6-phosphate(2-) <=> alpha-D-glucose 6-phosphate(2-)  (intracellular)
   Genes: Geoth_0632 or MetaCyc_GHH3_649_MONOMER or MetaCyc_GHH3_3167_MONOMER
   KEGG R02740

2. alpha-D-Glucose 1-phosphate 1,6-phosphomutase (MNXR34277_i), EC 5.4.2.10, 5.4.2.2, 5.4.2.5, 5.4.2.6, 5.4.2.8
   alpha-D-glucose 6-phosphate(2-) <=> alpha-D-glucose 1-phosphate(2-)  (intracellular)
   Genes: Geoth_2081 or Geoth_3288 or MetaCyc_GHH3_2129_MONOMER or MetaCyc_GHH3_3337_MONOMER
   KEGG R00959

3. UTP:alpha-D-glucose-1-phosphate uridylyltransferase (MNXR37123_i), EC 2.7.7.9
   H(+) + diphosphate(3-) + UDP-D-glucose(2-) <=> H(+) + UTP (3-) + alpha-D-glucose 1-phosphate(2-)  (intracellular)
   Genes: Geoth_3772 or MetaCyc_GHH3_3865_MONOMER
   KEGG R00289

4. ATP:alpha-D-glucose-1-phosphate adenylyltransferase (MNXR33815_i), EC 2.7.7.27
   H(+) + ATP + alpha-D-glucose 1-phosphate(2-) <=> diphosphate(3-) + ADP-D-glucose  (intracellular)
   Genes: Geoth_0709 or Geoth_0710 or MetaCyc_GHH3_744_MONOMER or MetaCyc_GHH3_745_MONOMER
   KEGG R00948

5. ADP-glucose:1,4-alpha-D-glucan 4-alpha-D-glucosyltransferase (MNXR59368_i), EC 2.4.1.21
   linear maltodextrin + ADP <=> ADP-D-glucose + linear maltodextrin  (intracellular)
   Genes: Geoth_0711
   KEGG R02421, R06049

6. 1,4-alpha-D-Glucan:1,4-alpha-D-glucan 6-alpha-D-(1,4-alpha-D-glucano)-transferase (MNXR59322_i), EC 2.4.1.18
   linear maltodextrin <=> starch  (intracellular)
   Genes: Geoth_0708
   KEGG R02110, R06186

7. 1,4-alpha-D-Glucan:orthophosphate alpha-D-glucosyltransferase (MNXR59323_i), EC 2.4.1.1
   linear maltodextrin + alpha-D-glucose 1-phosphate(2-) <=> starch + phosphate  (intracellular)
   Genes: Geoth_0712
   KEGG R02111, R06185

8. 1,4-alpha-D-Glucan glucohydrolase (MNXR14893_i), EC 3.2.1.10, 3.2.1.3
   starch + H2O <=> starch + alpha-D-glucose  (intracellular)
   Genes: Geoth_3290
   KEGG R01790, R01791

9. ATP:alpha-D-glucose 6-phosphotransferase (MNXR14890_i), EC 2.7.1.1, 2.7.1.2
   H(+) + alpha-D-glucose 6-phosphate(2-) + ADP <=> ATP + alpha-D-glucose  (intracellular)
   Genes: Geoth_1233
   KEGG R01786

10. sucrose alpha-glucohydrolase (MNXR11052_i), EC 3.2.1.20, 3.2.1.21, 3.2.1.22, 3.2.1.26, 3.2.1.48
   sucrose + H2O <=> beta-D-fructofuranose + alpha-D-glucose  (intracellular)
   Genes: Geoth_3216 or Geoth_3877
   KEGG R00802, R06088

11. maltose glucohydrolase (MNXR14508_i), EC 3.2.1.20
   maltose + H2O <=> 2 alpha-D-glucose  (intracellular)
   Genes: Geoth_3216
   KEGG R00028, R06084

12. Isomaltose 6-alpha-D-glucanohydrolase (MNXR58100_i), EC 3.2.1.10, 3.2.1.21
   H2O + isomaltose <=> D-glucopyranose + alpha-D-glucose  (intracellular)
   Genes: Geoth_3290 or MetaCyc_GHH3_3001_MONOMER or MetaCyc_GHH3_3265_MONOMER or MetaCyc_GHH3_3339_MONOMER
   KEGG R01718

13. alpha-D-Glucose 6-phosphate phosphohydrolase (MNXR14892_i), EC 3.1.3.9
   H2O + alpha-D-glucose 6-phosphate(2-) <=> phosphate + alpha-D-glucose  (intracellular)
   Genes: Geoth_1233
   KEGG R01788

14. alpha,alpha-Trehalose-6-phosphate phosphoglucohydrolase (MNXR55962_i), EC 3.2.1.122, 3.2.1.93
   H2O + alpha,alpha-trehalose 6-phosphate(2-) <=> D-glucopyranose + beta-D-glucose 6-phosphate(2-)  (intracellular)
   Genes: Geoth_3405 or Geoth_3523 or Geoth_2046
   KEGG R00837, R06113

15. Maltose-6'-phosphate 6-phosphoglucohydrolase (MNXR59191_i), EC 3.2.1.122
   H2O + maltose 6'-phosphate(2-) <=> D-glucopyranose + beta-D-glucose 6-phosphate(2-)  (intracellular)
   Genes: Geoth_3405 or Geoth_3523
   KEGG R00838, R06115

16. beta-D-Glucose 1-phosphate 1,6-phosphomutase (MNXR6562_i), EC 5.4.2.6
   beta-D-glucose 1-phosphate(2-) <=> beta-D-glucose 6-phosphate(2-)  (intracellular)
   KEGG R02728

17. 1,4-alpha-D-Glucan:1,4-alpha-D-glucan 4-alpha-D-glycosyltransferase (MNXR59801_i), EC 2.4.1.25
   maltose <=> D-glucopyranose + linear maltodextrin  (intracellular)
   Genes: Geoth_3216
   KEGG R05196, R06069

18. ATP:D-fructose 6-phosphotransferase (MNXR35952_i), EC 2.7.1.1, 2.7.1.4
   H(+) + ADP + beta-D-fructofuranose 6-phosphate(2-) <=> beta-D-fructofuranose + ATP  (intracellular)
   Genes: Geoth_0263 or MetaCyc_GHH3_282_MONOMER
   KEGG R00760, R00867

19. Sucrose 6-phosphate fructohydrolase (MNXR57585_i), EC 3.2.1.26, 3.2.1.-
   H2O + Sucrose 6-phosphate <=> beta-D-fructofuranose + alpha-D-glucose 6-phosphate(2-)  (intracellular)
   Genes: Geoth_3877
   KEGG R03921

20. UDP-glucose:NAD+ 6-oxidoreductase (MNXR24865_i), EC 1.1.1.22
   H2O + UDP-D-glucose(2-) + 2 NAD(+) <=> 3 H(+) + 2 NADH(2-) + UDP-alpha-D-glucuronate(3-)  (intracellular)
   Genes: Geoth_2067 or Geoth_3738 or MetaCyc_GHH3_302_MONOMER or MetaCyc_GHH3_2115_MONOMER or MetaCyc_GHH3_3830_MONOMER
   KEGG R00286

21. UDP-glucuronate 4-epimerase (MNXR5459_i), EC 5.1.3.6
   UDP-alpha-D-galacturonate <=> UDP-alpha-D-glucuronate(3-)  (intracellular)
   Genes: Geoth_2066 or MetaCyc_GHH3_993_MONOMER
   KEGG R01385

22. protein-Npi-phospho-L-histidine:sugar phosphotransferase (MNXR59190_i), EC 2.7.1.69
   2 H(+) + Sucrose 6-phosphate + Protein histidine <=> sucrose + Protein N(pi)-phospho-L-histidine  (intracellular)
   Genes: Geoth_3878
   KEGG R00811

23. R02780 (MNXR15148_i), EC 2.7.1.69
   2 H(+) + alpha,alpha-trehalose 6-phosphate(2-) + Protein histidine <=> alpha,alpha-trehalose + Protein N(pi)-phospho-L-histidine  (intracellular)
   Genes: Geoth_2047 or Geoth_3520 or Geoth_3880
   KEGG R02780, R06229

24. Protein-N(pai)-phosphohistidine:sugar N(pai)-phosphotransferase (MNXR15560_i), EC 2.7.1.69
   2 H(+) + maltose 6'-phosphate(2-) + Protein histidine <=> maltose + Protein N(pi)-phospho-L-histidine  (intracellular)
   Genes: Geoth_3520 or Geoth_3880
   KEGG R04111, R06236

25. sucrose-6F-phosphate phosphohydrolase (MNXR5914_i), EC 3.1.3.24
   sucrose + phosphate <=> sucrose 6(F)-phosphate(2-) + H2O  (intracellular)
   Genes: MetaCyc_GHH3_3970_MONOMER
   KEGG R00805, R06211

26. D-xylose xylohydrolase (MNXR14817_i), EC 3.2.1.37
   H2O + 1,4-beta-D-Xylan <=> D-xylose + 1,4-beta-D-Xylan  (intracellular)
   Genes: Geoth_2258
   KEGG R01433, R06203

27. 1,4-(1,3;1,4)-beta-D-Glucan 4-glucanohydrolase (MNXR35779_i), EC 3.2.1.4, 3.2.1.91
   H2O + Cellulose <=> cellobiose + Cellulose  (intracellular)
   Genes: Geoth_0923
   KEGG R02886

Genes: Geoth_0632, MetaCyc_GHH3_649_MONOMER, MetaCyc_GHH3_3167_MONOMER, Geoth_2081, Geoth_3288, MetaCyc_GHH3_2129_MONOMER, MetaCyc_GHH3_3337_MONOMER, Geoth_1233, Geoth_3772, MetaCyc_GHH3_3865_MONOMER, Geoth_2067, Geoth_3738, MetaCyc_GHH3_302_MONOMER, MetaCyc_GHH3_2115_MONOMER, MetaCyc_GHH3_3830_MONOMER, Geoth_0263, MetaCyc_GHH3_282_MONOMER, Geoth_3405, Geoth_3523, Geoth_2046, Geoth_2258, Geoth_3877, Geoth_3216, Geoth_0923, Geoth_3878, Geoth_2066, MetaCyc_GHH3_993_MONOMER, Geoth_0709, Geoth_0710, MetaCyc_GHH3_744_MONOMER, MetaCyc_GHH3_745_MONOMER, Geoth_0708, Geoth_0712, Geoth_0711, Geoth_3290, MetaCyc_GHH3_3001_MONOMER, MetaCyc_GHH3_3265_MONOMER, MetaCyc_GHH3_3339_MONOMER, Geoth_2047, Geoth_3520, Geoth_3880, MetaCyc_GHH3_3970_MONOMER